# Carbapenem biosynthesis - Rippkaea orientalis PCC 8802
KEGG pathway cyh00332
Organism: Rippkaea orientalis PCC 8802 (Prokaryotes > Bacteria > Cyanobacteriota > Rippkaea)
The steps and any description are KEGG's general ones. This genome's genes are matched to them by orthology.
Class: Metabolism > Biosynthesis of other secondary metabolites

Reactions
* L-Glutamate => L-Glutamyl 5-phosphate. ATP + L-Glutamate <=> ADP + L-Glutamyl 5-phosphate (R00239, EC 2.7.2.11). Catalysed by glutamate 5-kinase: Cyan8802_1015.
* L-Glutamyl 5-phosphate => L-Glutamate 5-semialdehyde. L-Glutamate 5-semialdehyde + Orthophosphate + NADP+ <=> L-Glutamyl 5-phosphate + NADPH + H+ (R03313, EC 1.2.1.41). Catalysed by glutamate-5-semialdehyde dehydrogenase: Cyan8802_2048, Cyan8802_1790.
